One subsystem of Gut microbiome atlas model msp_0065, a genome-scale metabolic model of [Ruminococcus] sp. CAG:17 / Blautia sp. 2789STDY5608880 (metagenomic species pangenome msp_0065): 16 reactions.
The model file names no subsystems; reactions are grouped by the subsystem or pathway that their identifiers have in BiGG, VMH, KEGG or MetaCyc, so a group may be only a fragment of its pathway.

1. 5,6,7,8-Tetrahydrofolate:NAD+ oxidoreductase, EC 1.5.1.3
   NADH + H+ + Dihydrofolate → NAD + Tetrahydrofolate  (cytosol)

2. Formate:tetrahydrofolate ligase (ADP-forming), EC 3.5.4.9, 6.3.4.3
   ATP + Formate + Tetrahydrofolate → ADP + Phosphate + 10-Formyltetrahydrofolate  (cytosol)

3. 5,10-Methenyltetrahydrofolate 5-hydrolase(decyclizing), EC 3.5.4.9, 6.3.4.3
   H2O + 5-10-Methenyltetrahydrofolate ⇌ H+ + 10-Formyltetrahydrofolate  (cytosol)

4. 10-Formyltetrahydrofolate:L-methionyl-tRNA N-formyltransferase, EC 2.1.2.9
   10-Formyltetrahydrofolate + L-Methionyl-tRNA → H+ + Tetrahydrofolate + N-Formylmethionyl-tRNA  (cytosol)

5. dihydrofolate reductase, EC 1.5.1.3
   2 NADP + Tetrahydrofolate → 2 NADPH + 2 H+ + Folate  (cytosol)

6. 5,6,7,8-Tetrahydrofolate:NAD+ oxidoreductase, EC 1.5.1.3
   2 NAD + Tetrahydrofolate ⇌ 2 NADH + 2 H+ + Folate  (cytosol)

7. 5,6,7,8-Tetrahydrofolate:NADP+ oxidoreductase, EC 1.5.1.3
   NADPH + H+ + Dihydrofolate → NADP + Tetrahydrofolate  (cytosol)

8. 5,10-methylenetetrahydrofolate:NADP+ oxidoreductase, EC 1.5.1.5
   NADP + 5-10-Methylenetetrahydrofolate ⇌ NADPH + 5-10-Methenyltetrahydrofolate  (cytosol)

9. rxn03005, EC 2.1.2.2
   H2O + 5-10-Methenyltetrahydrofolate + GAR → 2 H+ + Tetrahydrofolate + N-Formyl-GAR  (cytosol)

10. 5-methyltetrahydrofolate:NADP+ oxidoreductase, EC 1.5.1.20, 1.7.99.5
   NADPH + H+ + 5-10-Methylenetetrahydrofolate → NADP + 5-Methyltetrahydrofolate  (cytosol)

11. Dihydrofolate:NAD+ oxidoreductase, EC 1.5.1.3
   NAD + Dihydrofolate → NADH + H+ + Folate  (cytosol)

12. Dihydrofolate:NADP+ oxidoreductase, EC 1.5.1.3
   NADP + Dihydrofolate → NADPH + H+ + Folate  (cytosol)

13. 5-Formyltetrahydrofolate cyclo-ligase (ADP-forming), EC 6.3.3.2
   ATP + 5-Formyltetrahydrofolate → ADP + Phosphate + 5-10-Methenyltetrahydrofolate  (cytosol)

14. 5-Formiminotetrahydrofolate ammonia-lyase (cyclizing), EC 4.3.1.4
   2 H+ + 5-Formiminotetrahydrofolate → NH3 + 5-10-Methenyltetrahydrofolate  (cytosol)

15. 5-Formyltetrahydrofolate:L-glutamate N-formiminotransferase, EC 2.1.2.5
   L-Glutamate + 5-Formyltetrahydrofolate → H+ + Tetrahydrofolate + N-Formyl-L-glutamate  (cytosol)

16. 5-methyltetrahydrofolate:NAD+ oxidoreductase, EC 1.5.1.20
   NADH + H+ + 5-10-Methylenetetrahydrofolate → NAD + 5-Methyltetrahydrofolate  (cytosol)

Subsystem: One carbon pool by folate